1262801.0 (lanl/friendlyNets): Fructose and mannose metabolism
Organism: Clostridium sp. CAG:389
4 reactions and 3 genes.
The model file names no subsystems; reactions are grouped by the subsystem or pathway that their identifiers have in BiGG, VMH, KEGG or MetaCyc, so a group may be only a fragment of its pathway.

- ATP + D-fructose-1-phosphate => ADP + H+ + D-fructose-1,6-bisphosphate in the cytosol. ATP:D-fructose-1-phosphate 6-phosphotransferase (EC 2.7.1.56), encoded by CDE90627.1.
- D-fructose-1-phosphate <=> D-Glyceraldehyde + Glycerone-phosphate in the cytosol. D-Fructose 1-phosphate D-glyceraldehyde-3-phosphate-lyase (EC 4.1.2.13), encoded by CDE90343.1.
- D-mannose-6-phosphate <=> D-Mannose1-phosphate in the cytosol. D-Mannose 6-phosphate 1,6-phosphomutase (EC 5.4.2.8), encoded by CDE91054.1.
- NAD + D-mannitol-1-phosphate => NADH + H+ + 6-O-phosphonato-beta-D-fructofuranose in the cytosol. D-Mannitol-1-phosphate:NAD+ 5-oxidoreductase (EC 1.1.1.140), no gene assigned.

Genes: CDE90627.1, CDE90343.1, CDE91054.1